One subsystem of EMBL GEMs Actinomyces cardiffensis F0333, a genome-scale metabolic model of Actinomyces cardiffensis F0333: 5 reactions and 5 genes.
The model file names no subsystems; reactions are grouped by the subsystem or pathway that their identifiers have in BiGG, VMH, KEGG or MetaCyc, so a group may be only a fragment of its pathway.

reaction | equation | compartment | EC | gene rule | PMID
Acetate kinase | Acetate + ATP <-> Acetyl phosphate + ADP | cytosol | 2.7.2.15 | FFA61_RS01925 or purT | -
Phosphotransacetylase | Acetyl-CoA + Phosphate <-> Acetyl phosphate + Coenzyme A | cytosol | 2.3.1.8 | pta | -
Aldose reductase (acetol) | Acetol + H+ + Nicotinamide adenine dinucleotide phosphate - reduced -> (S)-Propane-1,2-diol + Nicotinamide adenine dinucleotide phosphate | cytosol | - | - | -
Pyruvate formate lyase | Coenzyme A + Pyruvate -> Acetyl-CoA + Formate | cytosol | 2.3.1.54 | pflB or (WP_005964374.1 and pflB) | -
Pyruvate Oxidase (2) | H+ + H2O + 1.5 O2 + Phosphate + Pyruvate -> Acetyl phosphate + CO2 + 2 Hydrogen peroxide | cytosol | - | - | -

Genes: FFA61_RS01925, purT, pflB, WP_005964374.1, pta

Subsystem: Pyruvate metabolism